# beta-Alanine metabolism - Cupriavidus necator H16
KEGG pathway reh00410
Organism: Cupriavidus necator H16 (Prokaryotes > Bacteria > Betaproteobacteria > Cupriavidus)
The steps and any description are KEGG's general ones. This genome's genes are matched to them by orthology.
Class: Metabolism > Metabolism of other amino acids

Reactions
  Propanoyl-CoA <=> Propenoyl-CoA. Electron-transferring flavoprotein + Propanoyl-CoA <=> Reduced electron-transferring flavoprotein + Propenoyl-CoA (R04432, EC 1.3.8.1). Catalysed by butyryl-CoA dehydrogenase: h16_A0172 (H16_A0172), h16_B0752 (H16_B0752), h16_B0850 (H16_B0850).
  Propenoyl-CoA <=> 3-Hydroxypropionyl-CoA. 3-Hydroxypropionyl-CoA <=> Propenoyl-CoA + H2O (R03045, EC 4.2.1.17). Catalysed by enoyl-CoA hydratase: H16_A1889, h16_A3307 (H16_A3307).
  3-Oxopropanoate => Acetyl-CoA. 3-Oxopropanoate + CoA + NAD+ <=> Acetyl-CoA + CO2 + NADH + H+ (R00705, EC 1.2.1.18, 1.2.1.27). Catalysed by malonate-semialdehyde dehydrogenase (acetylating) / methylmalonate-semialdehyde dehydrogenase: mmsA1 (H16_A0273), mmsA2 (H16_A3664), mmsA3 (H16_B1191).
  3-Oxopropanoate => Acetyl-CoA. 3-Oxopropanoate + CoA + NADP+ <=> Acetyl-CoA + CO2 + NADPH + H+ (R00706, EC 1.2.1.18). Catalysed by malonate-semialdehyde dehydrogenase (acetylating) / methylmalonate-semialdehyde dehydrogenase: mmsA1, mmsA2, mmsA3.
  3-Oxopropanoate <=> beta-Alanine. L-Alanine + 3-Oxopropanoate <=> Pyruvate + beta-Alanine (R00907, EC 2.6.1.18). Catalysed by beta-alanine--pyruvate transaminase: aptA (H16_A0272).
  beta-Alanine <=> 3-Oxopropanoate. beta-Alanine + 2-Oxoglutarate <=> 3-Oxopropanoate + L-Glutamate (R00908, EC 2.6.1.19). Catalysed by 4-aminobutyrate aminotransferase: gabT (H16_B0981).
  beta-Alanine => Pantothenate. ATP + (R)-Pantoate + beta-Alanine <=> AMP + Diphosphate + Pantothenate (R02473, EC 6.3.2.1). Catalysed by pantoate--beta-alanine ligase: h16_A2959 (H16_A2959).
  L-Aspartate => beta-Alanine. L-Aspartate <=> beta-Alanine + CO2 (R00489, EC 4.1.1.11). Catalysed by aspartate 1-decarboxylase: panD (H16_A3129).
  Malonyl-CoA => Acetyl-CoA. Malonyl-CoA <=> Acetyl-CoA + CO2 (R00233, EC 4.1.1.9). Catalysed by malonyl-CoA decarboxylase: mcd (H16_A2981).
  5,6-Dihydrouracil <=> 3-Ureidopropionate. 5,6-Dihydrouracil + H2O <=> 3-Ureidopropionate (R02269, EC 3.5.2.2). Catalysed by dihydropyrimidinase: h16_A0068 (H16_A0068), h16_A3075 (H16_A3075).
  3-Ureidopropionate <=> beta-Alanine. 3-Ureidopropionate + H2O <=> beta-Alanine + CO2 + Ammonia (R00905, EC 3.5.1.6). Catalysed by beta-ureidopropionase / N-carbamoyl-L-amino-acid hydrolase: h16_A1465 (H16_A1465), h16_A1475 (H16_A1475), h16_A1734 (H16_A1734), h16_B2014 (H16_B2014), h16_B2069 (H16_B2069).
  3-Aminopropanal => beta-Alanine. 3-Aminopropanal + NAD+ + H2O <=> beta-Alanine + NADH + H+ (R00904, EC 1.2.1.3). Catalysed by aldehyde dehydrogenase (NAD+): h16_A0745 (H16_A0745), h16_A1919 (H16_A1919), h16_B0421 (H16_B0421), h16_B0737 (H16_B0737), h16_B1534 (H16_B1534), h16_B1735 (H16_B1735), h16_B1751 (H16_B1751), h16_B1835 (H16_B1835).
  Spermidine => 1,3-Diaminopropane + 4-Aminobutyraldehyde. Spermidine + Oxygen + H2O <=> 1,3-Diaminopropane + 4-Aminobutyraldehyde + Hydrogen peroxide (R01914, EC 1.5.99.6). Catalysed by spermidine dehydrogenase: h16_A1592 (H16_A1592).
  4-Aminobutyraldehyde => 4-Aminobutanoate. 4-Aminobutyraldehyde + NAD+ + H2O <=> 4-Aminobutanoate + NADH + H+ (R02549, EC 1.2.1.3). Catalysed by aldehyde dehydrogenase (NAD+): h16_A0745, h16_A1919, h16_B0421, h16_B0737, h16_B1534, h16_B1735, h16_B1751, h16_B1835.
